Phenylalanine, tyrosine and tryptophan biosynthesis - Arthrobacter sp. TES
KEGG pathway artt00400
Organism: Arthrobacter sp. TES (Prokaryotes > Bacteria > Actinomycetota > Arthrobacter)
The steps and any description are KEGG's general ones. This genome's genes are matched to them by orthology.
Only part of this genome's gene assignments is listed here.
Class: Metabolism > Amino acid metabolism

Reactions
  3-Dehydroquinate <=> 3-Dehydroshikimate. 3-Dehydroquinate <=> 3-Dehydroshikimate + H2O (R03084, EC 4.2.1.10). Catalysed by 3-dehydroquinate dehydratase II: aroQ (IG195_11695).
  Shikimate 3-phosphate <=> 5-O-(1-Carboxyvinyl)-3-phosphoshikimate. Phosphoenolpyruvate + Shikimate 3-phosphate <=> Orthophosphate + 5-O-(1-Carboxyvinyl)-3-phosphoshikimate (R03460, EC 2.5.1.19). Catalysed by 3-phosphoshikimate 1-carboxyvinyltransferase: aroA (IG195_14830).
  5-O-(1-Carboxyvinyl)-3-phosphoshikimate => Chorismate. 5-O-(1-Carboxyvinyl)-3-phosphoshikimate <=> Chorismate + Orthophosphate (R01714, EC 4.2.3.5). Catalysed by chorismate synthase: aroC (IG195_16725).
  Phenylpyruvate <=> L-Phenylalanine. L-Phenylalanine + 2-Oxoglutarate <=> Phenylpyruvate + L-Glutamate (R00694, EC 2.6.1.1). Catalysed by aspartate aminotransferase: IG195_13195.
  3-(4-Hydroxyphenyl)pyruvate <=> L-Tyrosine. L-Tyrosine + 2-Oxoglutarate <=> 3-(4-Hydroxyphenyl)pyruvate + L-Glutamate (R00734, EC 2.6.1.1). Catalysed by aspartate aminotransferase: IG195_13195.

Modules complete in this genome
  Shikimate pathway, phosphoenolpyruvate + erythrose-4P => chorismate (M00022)
